Arginine and proline metabolism in Homo sapiens
Subsystem of iPSC_DA (opencobra/cobratoolbox), a genome-scale metabolic model of Homo sapiens. It holds 16 reactions and 20 genes.

- Proton + S-Adenosyl-L-Methionine → Carbon Dioxide + S-Adenosylmethioninamine in the cytosol. Adenosylmethionine Decarboxylase (EC 4.1.1.50), encoded by AMD1.
- Proton + L-Arginine → Carbon Dioxide + Agmatine in the mitochondrion. Arginine Decarboxylase, Mitochondrial (EC 4.1.1.19), encoded by AZIN2.
- Orthophosphate + 5-Methylthioadenosine → Adenine + 5-Methylthio-5-Deoxy-D-Ribose 1-Phosphate in the cytosol. 5'-Methylthioadenosine Phosphorylase (EC 2.4.2.28), encoded by MTAP.
- 5-Methylthio-5-Deoxy-D-Ribose 1-Phosphate ⇌ 5-Methylthio-5-Deoxy-D-Ribulose 1-Phosphate in the cytosol. 5-Methylthioribose-1-Phosphate Isomerase (EC 5.3.1.23), no gene assigned.
- 5-Methylthio-5-Deoxy-D-Ribulose 1-Phosphate → Water + 2,3-Diketo-5-Methylthio-1-Phosphopentane in the cytosol. 5-Methylthio-5-Deoxy-D-Ribulose 1-Phosphate Dehydratase (EC 4.2.1.109), no gene assigned.
- Acetyl Coenzyme A + Putrescine → Proton + Coenzyme A + N-Acetylputrescine in the cytosol. Putrescine Acetyltransferase (EC 2.3.1.57), encoded by (SAT1) or (SAT2).
- Water + Oxygen + N-Acetylputrescine → Hydrogen Peroxide + Ammonium + 4-Acetamidobutanal in the cytosol. N-Acetylputrescine: Oxygen Oxireductase (Deaminating) (EC 1.4.3.4), encoded by (MAOA) or (MAOB).
- Water + Nicotinamide Adenine Dinucleotide + 4-Acetamidobutanal → 2 Proton + Nicotinamide Adenine Dinucleotide - Reduced + 4-Acetamidobutanoate in the cytosol. N4-Acetylaminobutanal:NAD+ Oxidoreductase (EC 1.2.1.3), encoded by (ALDH1A2) or (ALDH7A1) or (ALDH1A1) or (ALDH3A2) or (ALDH1A2) or (ALDH9A1) or (ALDH1A2).
- Nicotinamide Adenine Dinucleotide + Trans-4-Hydroxy-L-Proline ⇌ 2 Proton + Nicotinamide Adenine Dinucleotide - Reduced + L-1-Pyrroline-3-Hydroxy-5-Carboxylate in the mitochondrion. Trans-4-Hydroxy-L-Proline:NAD+ 5-Oxidoreductase, encoded by PYCR2 or PYCR1.
- 2 Water + Nicotinamide Adenine Dinucleotide Phosphate + L-1-Pyrroline-3-Hydroxy-5-Carboxylate ⇌ Proton + Nicotinamide Adenine Dinucleotide Phosphate - Reduced + Erythro-4-Hydroxy-L-Glutamate in the mitochondrion. L-1-Pyrroline-3-Hydroxy-5-Carboxylate:NADP+ Oxidoreductase (EC 1.2.1.88), encoded by ALDH4A1.
- Erythro-4-Hydroxy-L-Glutamate + Oxaloacetate → L-Aspartate + 4-Hydroxy-2-Oxoglutarate in the mitochondrion. L-Erythro-4-Hydroxyglutamate:2-Oxoglutarate Aminotransferase 2, Mitochondrial, encoded by GOT2.
- 4-Hydroxy-2-Oxoglutarate ⇌ Pyruvate + Glyoxylate in the mitochondrion. 2-Dehydro-3-Deoxy-Phosphogluconate Aldolase, Mitochondrial (EC 4.1.3.16, 4.1.3.42), no gene assigned.
- 2-Oxoglutarate + Erythro-4-Hydroxy-L-Glutamate → L-Glutamate + 4-Hydroxy-2-Oxoglutarate in the mitochondrion. L-Erythro-4-Hydroxyglutamate:2-Oxoglutarate Aminotransferase, Mitochondrial (EC 2.6.1.23), encoded by GOT2.
- 2 Proton + Nicotinamide Adenine Dinucleotide Phosphate - Reduced + 1-Pyrroline-5-Carboxylate → Nicotinamide Adenine Dinucleotide Phosphate + L-Proline in the cytosol. Pyrroline-5-Carboxylate Reductase (EC 1.5.1.2), encoded by (PYCR2) or (PYCR3) or (PYCR1).
- Oxygen + 2-Oxoglutarate + L-Proline → Carbon Dioxide + Succinate + Trans-4-Hydroxy-L-Proline in the cytosol. L-Proline, 2-Oxoglutarate:Oxygen Oxidoreductase (4-Hydroxylating), encoded by P4HA2 or P4HA1 or P4HA3.
- Oxygen + Proton + Trans-4-Hydroxy-L-Proline → 2 Water + L-1-Pyrroline-3-Hydroxy-5-Carboxylate in the mitochondrion. HMR 4783, no gene assigned.